One subsystem of 1965551.0 (lanl/friendlyNets), a genome-scale metabolic model of Faecalibacterium sp. An122: 3 reactions.
The model file names no subsystems; reactions are grouped by the subsystem or pathway that their identifiers have in BiGG, VMH, KEGG or MetaCyc, so a group may be only a fragment of its pathway.

reaction | equation | compartment | EC | gene rule | PMID
rxn43975_c0 | ATP + Mevalonic acid → (3R)-5-hydroxy-3-methyl-3-(phosphonatooxy)pentanoate + ADP + H+ | cytosol | 2.7.1.185 | - | -
(R)-mevalonate 3-phosphate 5-hosphotransferase | ATP + (3R)-5-hydroxy-3-methyl-3-(phosphonatooxy)pentanoate → (3R)-3-methyl-3,5-bis(phosphonatooxy)pentanoate + ADP + H+ | cytosol | 2.7.1.186 | - | -
rxn41263_c0 | H+ + (3R)-3-methyl-3,5-bis(phosphonatooxy)pentanoate → Isopentenyl phosphate + Phosphate + CO2 | cytosol | 4.1.1.110 | - | -

Subsystem: mevalonate pathway III (archaea)